Drug metabolism in Helicobacter pylori GAMchJs106B
Subsystem of AGORA2 Helicobacter pylori GAMchJs106B, a genome-scale metabolic model of Helicobacter pylori GAMchJs106B, version 2.01. It holds 4 reactions and 2 genes.
Reactions are grouped by the subsystem they have in other AGORA2 strains.

- Chloramphenicol + H+ + NADPH ⇌ H2O + NADP+ + Nitrosochloramphenicol in the cytoplasm. Chloramphenicol Microbiota nitroreduction, encoded by 1159059.3.187.peg or 1159059.3.188.peg.
- 4 H+ [cytoplasm] + 0.5 O2 [cytoplasm] + Ubiquinol-8 [cytoplasm] → H2O [cytoplasm] + 4 H+ [periplasm] + Ubiquinone-8 [cytoplasm]. Cytochrome Cbb3 oxidase (Ubiquinol), periplasmatic, no gene assigned.
- Clonazepam + 3 H+ + 3 NADPH ⇌ 7-Aminoclonazepam + 2 H2O + 3 NADP+ in the cytoplasm. Clonazepam Microbiota nitroreduction, encoded by 1159059.3.187.peg or 1159059.3.188.peg.
- 3 H+ + 3 NADPH + Nitrazepam, Benzalin, Neozepam ⇌ 7-Amino Nitrozepam + 2 H2O + 3 NADP+ in the cytoplasm. Nitrazepam Microbiota nitroreduction, encoded by 1159059.3.187.peg or 1159059.3.188.peg.